OXIDATIVE PHOSPHORYLATION in an organism or community that the file does not name
Subsystem of AUG15_reduced_model_CF_WT_P6_Bio143 (LewisLabUCSD/iCHO3K), a genome-scale metabolic model of an organism or community that the file does not name. It holds 4 reactions and 43 genes.

- 7.92 H+ [mitochondrion] + o2 [mitochondrion] + 4 ferrocytochrome c [mitochondrion] → 1.96 h2o [mitochondrion] + 4 ferricytochrome c [mitochondrion] + 4 H+ [mitochondrial intermembrane space] + 0.02 superoxide anion [mitochondrion]. cytochrome c oxidase, mitochondrial Complex IV, encoded by COX1 and COX2 and COX3 and LOC100770670 and LOC100757022 and LOC100765757 and LOC100768321 and LOC100764001 and LOC100757101 and (LOC100766809 or LOC100768457) and LOC113837268 and LOC103161269 and (LOC100756540 or LOC100767351) and (LOC100764866 or LOC100772782) and LOC103158861 and (LOC100756118 or LOC100759281) and LOC100755207 and LOC100767292 and LOC100764018 and LOC100762701 and LOC100761465 and LOC100759549 and LOC100766959 and LOC100761903 and LOC100756398 and LOC100763079 and LOC100772471 and LOC100751499 and LOC100758725 and LOC100758878 and LOC100768660 and LOC100769017.
- ubiquinone-10 + FADH2 → ubiquinol-10 + FAD in the mitochondrion. Complex II reaction for respiratory chain, encoded by Etfdh or (Etfb and Etfa).
- diphosphate + h2o → H+ + 2 phosphate in the cytosol. inorganic diphosphatase (EC 3.6.1.1), encoded by Ppa1 or Lhpp or Prune1.
- h2o + diphosphate → H+ + 2 phosphate in the mitochondrion. inorganic diphosphatase (EC 3.6.1.1), encoded by LOC100756805.